Oxidative phosphorylation - Streptococcus sp. A12
KEGG pathway stra00190
Organism: Streptococcus sp. A12 (Prokaryotes > Bacteria > Bacilli > Streptococcus)
The steps and any description are KEGG's general ones. This genome's genes are matched to them by orthology.
Class: Metabolism > Energy metabolism

Genes:
- ATM98_01155: ATP synthase subunit alpha [K02111; EC 7.1.2.2, 7.2.2.1]
- ATM98_01165: ATP synthase subunit beta [K02112; EC 7.1.2.2, 7.2.2.1]
- ATM98_01160: ATP synthase F0F1 subunit gamma [K02115]
- ATM98_01150: ATP synthase F0F1 subunit delta [K02113]
- ATM98_01170: ATP synthase F0F1 subunit epsilon [K02114]
- ATM98_01140: ATP synthase F0F1 subunit
- ATM98_01145: ATP synthase F0F1 subunit
- ATM98_01135: ATP F0F1 synthase subunit

Modules complete in this genome:
- F-type ATPase, prokaryotes and chloroplasts (M00157)
- V/A-type ATPase, prokaryotes (M00159)
